. (ModelSEED/MicrobiomeNotebooks): Pantothenate and CoA biosynthesis
Organism: Parabacteroides merdae ATCC 43184
13 reactions and 10 genes.
The model file names no subsystems; reactions are grouped by the subsystem or pathway that their identifiers have in BiGG, VMH, KEGG or MetaCyc, so a group may be only a fragment of its pathway.

1. ATP:pantothenate 4'-phosphotransferase, EC 2.7.1.33
   ATP + PAN → ADP + H+ + 4-phosphopantothenate  (cytosol)
   Genes: JJMMAK_08875 or JJMMAK_05520

2. (R)-4'-Phosphopantothenate:L-cysteine ligase, EC 6.3.2.5
   CTP + L-Cysteine + 4-phosphopantothenate → PPi + CMP + 2 H+ + (R)-4'-Phosphopantothenoyl-L-cysteine  (cytosol)
   Genes: JJMMAK_05885

3. N-[(R)-4'-Phosphopantothenoyl]-L-cysteine carboxy-lyase, EC 4.1.1.36
   H+ + (R)-4'-Phosphopantothenoyl-L-cysteine → CO2 + Phosphopantetheine  (cytosol)
   Genes: JJMMAK_05885

4. ATP:pantetheine-4'-phosphate adenylyltransferase, EC 2.7.7.3
   ATP + Phosphopantetheine → PPi + Dephospho-CoA  (cytosol)
   Genes: JJMMAK_15985

5. ATP:dephospho-CoA 3'-phosphotransferase, EC 2.7.1.24
   ATP + Dephospho-CoA → ADP + CoA + H+  (cytosol)
   Genes: JJMMAK_01720

6. (R)-4'-Phosphopantothenate:L-cysteine ligase, EC 6.3.2.5, 6.3.2.51
   ATP + L-Cysteine + 4-phosphopantothenate → PPi + AMP + 2 H+ + (R)-4'-Phosphopantothenoyl-L-cysteine  (cytosol)
   Genes: JJMMAK_05885

7. ATP:pantothenate 4'-phosphotransferase, EC 2.7.1.33
   ATP + N-Pantothenoylcysteine → ADP + H+ + (R)-4'-Phosphopantothenoyl-L-cysteine  (cytosol)
   Genes: JJMMAK_08875

8. (R)-Pantoate:NADP+ 2-oxidoreductase, EC 1.1.1.169
   NADP + Pantoate ⇌ NADPH + H+ + 2-Dehydropantoate  (cytosol)
   Genes: JJMMAK_07685 or JJMMAK_11585 or JJMMAK_03090

9. 5,10-Methylenetetrahydrofolate:3-methyl-2-oxobutanoate hydroxymethyltransferase, EC 2.1.2.11
   H2O + 3-Methyl-2-oxobutanoate + 5-10-Methylenetetrahydrofolate ⇌ Tetrahydrofolate + 2-Dehydropantoate  (cytosol)
   Genes: JJMMAK_02810

10. ATP:pantothenate 4'-phosphotransferase, EC 2.7.1.33, 2.7.1.34
   ATP + Pantetheine → ADP + H+ + Phosphopantetheine  (cytosol)
   Genes: JJMMAK_08875 or JJMMAK_05520

11. 2,3-Dihydroxy-3-methylbutanoate:NADP+ oxidoreductase (isomerizing), EC 1.1.1.86
   NADPH + H+ + ALCTT ⇌ NADP + 2,3-Dihydroxy-isovalerate  (cytosol)
   Genes: JJMMAK_07685 or JJMMAK_11585 or JJMMAK_11585

12. 2,3-Dihydroxy-3-methylbutanoate hydro-lyase, EC 4.2.1.9
   2,3-Dihydroxy-isovalerate → H2O + 3-Methyl-2-oxobutanoate  (cytosol)
   Genes: JJMMAK_11605

13. CoA:apo-[acyl-carrier-protein] pantetheinephosphotransferase, EC 2.7.8.-, 2.7.8.7
   CoA + apo-ACP → Adenosine 3-5-bisphosphate + ACP  (cytosol)